# Nucleotide metabolism - Loigolactobacillus backii
KEGG pathway lbt01232
Organism: Loigolactobacillus backii (Prokaryotes > Bacteria > Bacilli > Loigolactobacillus)
Genes are placed on KEGG's reference pathway by orthology. The organism may not use every step.
Class: Pathway map

## Guanine ribonucleotide biosynthesis, IMP => GDP,GTP (module M00050, partly present)
Step 1: IMP => Xanthosine 5'-phosphate. IMP + NAD+ + H2O <=> Xanthosine 5'-phosphate + NADH + H+ (R01130, EC 1.1.1.205). Catalysed by IMP dehydrogenase: AYR52_10980.
Step 2: Xanthosine 5'-phosphate => GMP. ATP + Xanthosine 5'-phosphate + Ammonia <=> AMP + Diphosphate + GMP (R01230, EC 6.3.5.2). Catalysed by GMP synthase (glutamine-hydrolysing): AYR52_08150. Alternatively: ATP + Xanthosine 5'-phosphate + L-Glutamine + H2O <=> AMP + Diphosphate + GMP + L-Glutamate (R01231, EC 6.3.5.2). Catalysed by GMP synthase (glutamine-hydrolysing): AYR52_08150.
Step 3: GMP <=> GDP. ATP + GMP <=> ADP + GDP (R00332, EC 2.7.4.8). Catalysed by guanylate kinase: AYR52_01080, AYR52_03375.
Step 4: GDP <=> GTP. Reaction R00330. No gene is listed for this step.

## Deoxyribonucleotide biosynthesis, ADP/GDP/CDP/UDP => dATP/dGTP/dCTP/dUTP (module M00053, partly present)
Step 1: ADP => dADP. dADP + Thioredoxin disulfide + H2O <=> Thioredoxin + ADP (R02017, EC 1.17.4.1). Catalysed by ribonucleoside-diphosphate reductase alpha chain: AYR52_01755; ribonucleoside-diphosphate reductase beta chain: AYR52_01750.
Step 2: dADP <=> dATP. Reaction R01137. No gene is listed for this step.
Step 3: New starting compound: GDP => dGDP. dGDP + Thioredoxin disulfide + H2O <=> GDP + Thioredoxin (R02019, EC 1.17.4.1). Catalysed by ribonucleoside-diphosphate reductase alpha chain: AYR52_01755; ribonucleoside-diphosphate reductase beta chain: AYR52_01750.
Step 4: dGDP <=> dGTP. Reaction R01857. No gene is listed for this step.
Step 5: New starting compound: CDP => dCDP. dCDP + Thioredoxin disulfide + H2O <=> Thioredoxin + CDP (R02024, EC 1.17.4.1). Catalysed by ribonucleoside-diphosphate reductase alpha chain: AYR52_01755; ribonucleoside-diphosphate reductase beta chain: AYR52_01750.
Step 6: dCDP <=> dCTP. Reaction R02326. No gene is listed for this step.
Step 7: New starting compound: UDP <=> dUDP. dUDP + Thioredoxin disulfide + H2O <=> Thioredoxin + UDP (R02018, EC 1.17.4.1). Catalysed by ribonucleoside-diphosphate reductase alpha chain: AYR52_01755; ribonucleoside-diphosphate reductase beta chain: AYR52_01750.
Step 8: dUDP <=> dUTP. Reaction R02331. No gene is listed for this step.

## Pyrimidine deoxyribonucleotide biosynthesis, UDP => dTTP (module M00938, partly present)
Step 1: UDP <=> dUDP. Reaction R02018 (AYR52_01755, AYR52_01750), as in step 7 of module M00053.
Step 2: dUDP <=> dUTP. Reaction R02331. No gene is listed for this step.
Step 3: dUTP => dUMP. dUTP + H2O <=> dUMP + Diphosphate (R02100, EC 3.6.1.23). Catalysed by dUTP diphosphatase: AYR52_01620.
Step 4: dUMP => dTMP. dUMP + 5,10-Methylenetetrahydrofolate <=> Dihydrofolate + dTMP (R02101, EC 2.1.1.45). Catalysed by thymidylate synthase: AYR52_03935.
Step 5: dTMP => dTDP. ATP + dTMP <=> ADP + dTDP (R02094, EC 2.7.4.9). Catalysed by dTMP kinase: AYR52_01825.
Step 6: dTDP <=> dTTP. Reaction R02093. No gene is listed for this step.

## Adenine ribonucleotide biosynthesis, IMP => ADP,ATP (module M00049, partly present)
Step 1: IMP => N6-(1,2-Dicarboxyethyl)-AMP. GTP + IMP + L-Aspartate <=> GDP + Orthophosphate + N6-(1,2-Dicarboxyethyl)-AMP (R01135, EC 6.3.4.4). Catalysed by adenylosuccinate synthase: AYR52_10230.
Step 2: N6-(1,2-Dicarboxyethyl)-AMP => AMP. N6-(1,2-Dicarboxyethyl)-AMP <=> Fumarate + AMP (R01083, EC 4.3.2.2). Catalysed by adenylosuccinate lyase: AYR52_07540.
Step 3: AMP <=> ADP. ATP + AMP <=> 2 ADP (R00127, EC 2.7.4.3). Catalysed by adenylate kinase: AYR52_07625.
Step 4: ADP <=> ATP. Reaction R00331. No gene is listed for this step.

## Pyrimidine ribonucleotide biosynthesis, UMP => UDP/UTP,CDP/CTP (module M00052, partly present)
Step 1: UMP <=> UDP. ATP + UMP <=> ADP + UDP (R00158, EC 2.7.4.22). Catalysed by uridylate kinase: pyrH (AYR52_04965).
Step 2: UDP <=> UTP. Reaction R00156. No gene is listed for this step.
Step 3: UTP => CTP. ATP + UTP + Ammonia <=> ADP + Orthophosphate + CTP (R00571, EC 6.3.4.2). Catalysed by CTP synthase: AYR52_08325. Alternatively: ATP + UTP + L-Glutamine + H2O <=> ADP + Orthophosphate + CTP + L-Glutamate (R00573, EC 6.3.4.2). Catalysed by CTP synthase: AYR52_08325.
Step 4: CTP <=> CDP. Reaction R00570. No gene is listed for this step.

## Further reactions
* Adenine <=> AMP. AMP + Diphosphate <=> Adenine + 5-Phospho-alpha-D-ribose 1-diphosphate (R00190, EC 2.4.2.7). Catalysed by adenine phosphoribosyltransferase: AYR52_05060.
* Hypoxanthine => IMP. IMP + Diphosphate <=> Hypoxanthine + 5-Phospho-alpha-D-ribose 1-diphosphate (R01132, EC 2.4.2.8). Catalysed by hypoxanthine phosphoribosyltransferase: AYR52_01200.
* GMP => IMP. IMP + Ammonia + NADP+ <=> GMP + NADPH + H+ (R01134, EC 1.7.1.7). Catalysed by GMP reductase: AYR52_07150.
* Guanine => GMP. GMP + Diphosphate <=> Guanine + 5-Phospho-alpha-D-ribose 1-diphosphate (R01229, EC 2.4.2.22, 2.4.2.8). Catalysed by hypoxanthine phosphoribosyltransferase: AYR52_01200; xanthine phosphoribosyltransferase: AYR52_07550.
* dGMP <=> dGDP. ATP + dGMP <=> ADP + dGDP (R02090, EC 2.7.4.8). Catalysed by guanylate kinase: AYR52_01080, AYR52_03375.
* Uracil => UMP. UMP + Diphosphate <=> Uracil + 5-Phospho-alpha-D-ribose 1-diphosphate (R00966, EC 2.4.2.9). Catalysed by uracil phosphoribosyltransferase: upp (AYR52_06150); pyrimidine operon attenuation protein / uracil phosphoribosyltransferase: AYR52_04155.
* Uridine => UMP. ATP + Uridine <=> ADP + UMP (R00964, EC 2.7.1.48). Catalysed by uridine kinase: AYR52_03115.
* Uridine => UMP. GTP + Uridine <=> GDP + UMP (R00968, EC 2.7.1.48). Catalysed by uridine kinase: AYR52_03115.
* Uridine => Uracil. Uridine + H2O <=> Uracil + D-Ribose (R01080, EC 3.2.2.3, 3.2.2.8). Catalysed by pyrimidine-specific ribonucleoside hydrolase: AYR52_02555.
* Uridine <=> Uracil. Uridine + Orthophosphate <=> Uracil + alpha-D-Ribose 1-phosphate (R01876, EC 2.4.2.2). Catalysed by pyrimidine-nucleoside phosphorylase: AYR52_00495.
* Cytidine => CMP. ATP + Cytidine <=> ADP + CMP (R00513, EC 2.7.1.48). Catalysed by uridine kinase: AYR52_03115.
* CMP <=> CDP. ATP + CMP <=> ADP + CDP (R00512, EC 2.7.4.25). Catalysed by CMP/dCMP kinase: AYR52_04490.
* Cytidine => CMP. GTP + Cytidine <=> GDP + CMP (R00517, EC 2.7.1.48). Catalysed by uridine kinase: AYR52_03115.
* Cytidine => Cytosine. Cytidine + H2O <=> Cytosine + D-Ribose (R02137, EC 3.2.2.8). Catalysed by pyrimidine-specific ribonucleoside hydrolase: AYR52_02555.
* Cytidine <=> Cytosine. Cytidine + Orthophosphate <=> Cytosine + alpha-D-Ribose 1-phosphate (R02296, EC 2.4.2.2). Catalysed by pyrimidine-nucleoside phosphorylase: AYR52_00495.
* dCMP => dUMP. dCMP + H2O <=> dUMP + Ammonia (R01663, EC 3.5.4.12). Catalysed by dCMP deaminase: AYR52_05205.
* dUMP => dUDP. ATP + dUMP <=> ADP + dUDP (R02098, EC 2.7.4.9). Catalysed by dTMP kinase: AYR52_01825.
* Deoxyuridine => dUMP. ATP + Deoxyuridine <=> ADP + dUMP (R02099, EC 2.7.1.21). Catalysed by thymidine kinase: AYR52_06175.
* dCMP <=> dCDP. ATP + dCMP <=> ADP + dCDP (R01665, EC 2.7.4.25). Catalysed by CMP/dCMP kinase: AYR52_04490.
* Thymidine => dTMP. ATP + Thymidine <=> ADP + dTMP (R01567, EC 2.7.1.21). Catalysed by thymidine kinase: AYR52_06175.
* Thymidine <=> Thymine. Thymidine + Orthophosphate <=> Thymine + 2-Deoxy-D-ribose 1-phosphate (R01570, EC 2.4.2.2). Catalysed by pyrimidine-nucleoside phosphorylase: AYR52_00495.
* Xanthine => Xanthosine 5'-phosphate. Xanthosine 5'-phosphate + Diphosphate <=> Xanthine + 5-Phospho-alpha-D-ribose 1-diphosphate (R02142, EC 2.4.2.22, 2.4.2.8). Catalysed by hypoxanthine phosphoribosyltransferase: AYR52_01200; xanthine phosphoribosyltransferase: AYR52_07550.
* ATP => dATP. ATP + Formate <=> dATP + CO2 + H2O (R11634, EC 1.1.98.6). Catalysed by ribonucleoside-triphosphate reductase (formate): AYR52_10055.
* GTP => dGTP. GTP + Formate <=> dGTP + CO2 + H2O (R11633, EC 1.1.98.6). Catalysed by ribonucleoside-triphosphate reductase (formate): AYR52_10055.
* UTP => dUTP. UTP + Formate <=> dUTP + CO2 + H2O (R11635, EC 1.1.98.6). Catalysed by ribonucleoside-triphosphate reductase (formate): AYR52_10055.
* CTP => dCTP. CTP + Formate <=> dCTP + CO2 + H2O (R11636, EC 1.1.98.6). Catalysed by ribonucleoside-triphosphate reductase (formate): AYR52_10055.
* XTP => Xanthosine 5'-phosphate. XTP + H2O <=> Xanthosine 5'-phosphate + Diphosphate (R02720, EC 3.6.1.66). Catalysed by XTP/dITP diphosphohydrolase: AYR52_02380.
* dITP => 2'-Deoxyinosine 5'-phosphate. dITP + H2O <=> 2'-Deoxyinosine 5'-phosphate + Diphosphate (R03531, EC 3.6.1.66). Catalysed by XTP/dITP diphosphohydrolase: AYR52_02380.
* dAMP <=> dADP. ATP + dAMP <=> ADP + dADP (R01547, EC 2.7.4.3). Catalysed by adenylate kinase: AYR52_07625.
